Butanoate metabolism in Selenomonas bovis (metagenomic species pangenome msp_0714c)
Subsystem of Gut microbiome atlas model msp_0714c, a genome-scale metabolic model of Selenomonas bovis (metagenomic species pangenome msp_0714c). It holds 3 reactions.
The model file names no subsystems; reactions are grouped by the subsystem or pathway that their identifiers have in BiGG, VMH, KEGG or MetaCyc, so a group may be only a fragment of its pathway.

1. Acetoacetyl-CoA hydrolase (rxn00989), EC 3.1.2.11
   H2O + Acetoacetyl-CoA → CoA + H+ + Acetoacetate  (cytosol)

2. rxn02768, EC 4.2.1.-
   H2O + Glutaconyl-1-CoA ⇌ 2-Hydroxyglutaryl-CoA  (cytosol)

3. (E)-Glutaconate CoA-transferase (rxn02810), EC 2.8.3.12
   Acetyl-CoA + 2-Hydroxyglutarate ⇌ Acetate + 2-Hydroxyglutaryl-CoA  (cytosol)